Pathway: Alanine, aspartate and glutamate metabolism - Psychrobacter sp. PRwf-1
KEGG pathway prw00250
Organism: Psychrobacter sp. PRwf-1 (Prokaryotes > Bacteria > other Gammaproteobacteria > Psychrobacter)
Derived from the reference map by orthology, which does not show that the pathway is active here.
Class: Metabolism > Amino acid metabolism

GABA (gamma-Aminobutyrate) shunt (module M00027, partly present):
1. L-Glutamate => 4-Aminobutanoate. Reaction R00261. No gene is listed for this step.
2. 4-Aminobutanoate <=> Succinate semialdehyde. 4-Aminobutanoate + 2-Oxoglutarate <=> Succinate semialdehyde + L-Glutamate (R01648, EC 2.6.1.19). Catalysed by 4-aminobutyrate aminotransferase / (S)-3-amino-2-methylpropionate transaminase / 5-aminovalerate transaminase: PsycPRwf_1532.
3. Succinate semialdehyde => Succinate. Succinate semialdehyde + NAD+ + H2O <=> Succinate + NADH + H+ (R00713, EC 1.2.1.16). Catalysed by succinate-semialdehyde dehydrogenase / glutarate-semialdehyde dehydrogenase: PsycPRwf_1446, PsycPRwf_1533. Alternatively: Succinate semialdehyde + NADP+ + H2O <=> Succinate + NADPH + H+ (R00714, EC 1.2.1.16, 1.2.1.79). Catalysed by succinate-semialdehyde dehydrogenase / glutarate-semialdehyde dehydrogenase: PsycPRwf_1446, PsycPRwf_1533.

Further reactions:
  L-Glutamate <=> Ammonia + 2-Oxoglutarate. L-Glutamate + NAD+ + H2O <=> 2-Oxoglutarate + Ammonia + NADH + H+ (R00243, EC 1.4.1.2). Catalysed by glutamate dehydrogenase: PsycPRwf_1098.
  L-Glutamate <=> Ammonia + 2-Oxoglutarate. L-Glutamate + NADP+ + H2O <=> 2-Oxoglutarate + Ammonia + NADPH + H+ (R00248, EC 1.4.1.13, 1.4.1.4). Catalysed by glutamate dehydrogenase (NADP+): PsycPRwf_1144; glutamate synthase (NADPH) large chain: PsycPRwf_0403; glutamate synthase (NADPH) small chain: PsycPRwf_0404.
  L-Glutamine + 2-Oxoglutarate => L-Glutamate. 2 L-Glutamate + NADP+ <=> L-Glutamine + 2-Oxoglutarate + NADPH + H+ (R00114, EC 1.4.1.13). Catalysed by glutamate synthase (NADPH) large chain: PsycPRwf_0403; glutamate synthase (NADPH) small chain: PsycPRwf_0404.
  L-Glutamate => L-Glutamine. ATP + L-Glutamate + Ammonia <=> ADP + Orthophosphate + L-Glutamine (R00253, EC 6.3.1.2). Catalysed by glutamine synthetase: PsycPRwf_1645.
  L-Glutamine => Ammonia + L-Glutamate. L-Glutamine + H2O <=> L-Glutamate + Ammonia (R00256, EC 6.3.5.5). Catalysed by carbamoyl-phosphate synthase large subunit: PsycPRwf_0833; carbamoyl-phosphate synthase small subunit: PsycPRwf_0834.
  L-Glutamine => Carbamoyl phosphate. 2 ATP + L-Glutamine + HCO3- + H2O <=> 2 ADP + Orthophosphate + L-Glutamate + Carbamoyl phosphate (R00575, EC 6.3.5.5). Catalysed by carbamoyl-phosphate synthase large subunit: PsycPRwf_0833; carbamoyl-phosphate synthase small subunit: PsycPRwf_0834.
  L-Glutamine => D-Glucosamine 6-phosphate. L-Glutamine + D-Fructose 6-phosphate <=> L-Glutamate + D-Glucosamine 6-phosphate (R00768, EC 2.6.1.16). Catalysed by glutamine---fructose-6-phosphate transaminase (isomerizing): PsycPRwf_2280.
  L-Glutamine => 5-Phosphoribosylamine. 5-Phosphoribosylamine + Diphosphate + L-Glutamate <=> L-Glutamine + 5-Phospho-alpha-D-ribose 1-diphosphate + H2O (R01072, EC 2.4.2.14). Catalysed by amidophosphoribosyltransferase: PsycPRwf_0936.
  (S)-1-Pyrroline-5-carboxylate <=> L-Glutamate. (S)-1-Pyrroline-5-carboxylate + NAD+ + 2 H2O <=> L-Glutamate + NADH + H+ (R00707, EC 1.2.1.88). Catalysed by RHH-type transcriptional regulator, proline utilization regulon repressor / proline dehydrogenase / delta 1-pyrroline-5-carboxylate dehydrogenase: PsycPRwf_1564.
  (S)-1-Pyrroline-5-carboxylate <=> L-Glutamate. (S)-1-Pyrroline-5-carboxylate + NADP+ + 2 H2O <=> L-Glutamate + NADPH + H+ (R00708, EC 1.2.1.88). Catalysed by RHH-type transcriptional regulator, proline utilization regulon repressor / proline dehydrogenase / delta 1-pyrroline-5-carboxylate dehydrogenase: PsycPRwf_1564.
  L-Alanine <=> Pyruvate. L-Alanine + 2-Oxoglutarate <=> Pyruvate + L-Glutamate (R00258, EC 2.6.1.2). Catalysed by alanine-synthesizing transaminase: PsycPRwf_0815.
  L-Aspartate => Oxaloacetate. L-Aspartate + H2O + Oxygen <=> Oxaloacetate + Ammonia + Hydrogen peroxide (R00357, EC 1.4.3.16). Catalysed by L-aspartate oxidase: PsycPRwf_1965.
  L-Asparagine => L-Aspartate. L-Asparagine + H2O <=> L-Aspartate + Ammonia (R00485, EC 3.5.1.1). Catalysed by L-asparaginase: PsycPRwf_1930.
  L-Aspartate => Fumarate. L-Aspartate <=> Fumarate + Ammonia (R00490, EC 4.3.1.1). Catalysed by aspartate ammonia-lyase: PsycPRwf_1545.
  L-Aspartate <=> L-Asparagine. ATP + L-Aspartate + L-Glutamine + H2O <=> AMP + Diphosphate + L-Asparagine + L-Glutamate (R00578, EC 6.3.5.4). Catalysed by asparagine synthase (glutamine-hydrolysing): PsycPRwf_0241.
  L-Aspartate => N6-(1,2-Dicarboxyethyl)-AMP. GTP + IMP + L-Aspartate <=> GDP + Orthophosphate + N6-(1,2-Dicarboxyethyl)-AMP (R01135, EC 6.3.4.4). Catalysed by adenylosuccinate synthase: PsycPRwf_1810.
  N6-(1,2-Dicarboxyethyl)-AMP => Fumarate. N6-(1,2-Dicarboxyethyl)-AMP <=> Fumarate + AMP (R01083, EC 4.3.2.2). Catalysed by adenylosuccinate lyase: PsycPRwf_0960.
  L-Aspartate => N-Carbamoyl-L-aspartate. Carbamoyl phosphate + L-Aspartate <=> Orthophosphate + N-Carbamoyl-L-aspartate (R01397, EC 2.1.3.2). Catalysed by aspartate carbamoyltransferase catalytic subunit: PsycPRwf_1856.
  L-Aspartate => N-(L-Arginino)succinate. ATP + L-Citrulline + L-Aspartate <=> AMP + Diphosphate + N-(L-Arginino)succinate (R01954, EC 6.3.4.5). Catalysed by argininosuccinate synthase: PsycPRwf_1659.
  N-(L-Arginino)succinate => Fumarate. N-(L-Arginino)succinate <=> Fumarate + L-Arginine (R01086, EC 4.3.2.1). Catalysed by argininosuccinate lyase: PsycPRwf_2264.

Compounds on the reference map, across all species:
Ammonia; Pyruvate; L-Glutamate; 2-Oxoglutarate; Oxaloacetate; L-Alanine; Succinate; L-Aspartate; L-Glutamine; Fumarate; L-Asparagine; Citrate; Carbamoyl phosphate; Succinate semialdehyde; 4-Aminobutanoate; D-Glucosamine 6-phosphate; D-Aspartate; N-Carbamoyl-L-aspartate; 2-Oxoglutaramate; N-Acetyl-L-aspartate; 2-Oxosuccinamate; 5-Phosphoribosylamine; N-(L-Arginino)succinate; N6-(1,2-Dicarboxyethyl)-AMP; (S)-1-Pyrroline-5-carboxylate; N-Acetylaspartylglutamate; beta-Citryl-L-glutamate; N-Acetylaspartylglutamylglutamate

Related pathways:
  Glycolysis / Gluconeogenesis; Citrate cycle (TCA cycle); Arginine biosynthesis; Purine metabolism; Pyrimidine metabolism; Glycine, serine and threonine metabolism; Monobactam biosynthesis; Lysine biosynthesis; Arginine and proline metabolism; Histidine metabolism; beta-Alanine metabolism; Cyanoamino acid metabolism; D-Amino acid metabolism; Glutathione metabolism; Amino sugar and nucleotide sugar metabolism; Pyruvate metabolism; Glyoxylate and dicarboxylate metabolism; Butanoate metabolism; C5-Branched dibasic acid metabolism; Nicotinate and nicotinamide metabolism; Pantothenate and CoA biosynthesis; Porphyrin metabolism; Nitrogen metabolism
